One subsystem of Model Exported from COBRA Toolbox (emilpaulitz/PCM), a genome-scale metabolic model of an organism or community that the file does not name: 539 reactions and 60 genes (part 12 of 20).

reaction | equation | compartment | EC | gene rule | PMID
photosystem II | 2 H2O, water [chloroplast] + 4 H+, proton [chloroplast] + 4 Photon [chloroplast] + 2 Plastoquinone-9 [chloroplast] + 0.00585607 prot_G00237 [chloroplast] + 0.0043989 prot_G00266 [chloroplast] + 0.00847227 prot_G00352 [chloroplast] + 0.00840804 prot_G00479 [chloroplast] + 0.00411388 prot_G00580 [chloroplast] + 0.00354605 prot_G00643 [chloroplast] + 0.00334461 prot_G00708 [chloroplast] + 0.0106049 prot_G00787 [chloroplast] + 0.00747528 prot_G00957 [chloroplast] + 0.0254697 prot_G01604 [chloroplast] + 0.011988 prot_G01631 [chloroplast] + 0.0033811 prot_G01646 [chloroplast] + 0.0118793 prot_G01658 [chloroplast] + 0.0170967 prot_G01665 [chloroplast] + 0.00342562 prot_P56779 [chloroplast] + 0.00150243 prot_P56781 [chloroplast] + 0.0025454 prot_P56782 [chloroplast] + 0.00239724 prot_P56790 [chloroplast] + 0.00163125 prot_P60129 [chloroplast] + 0.00139477 prot_P61839 [chloroplast] + 0.00161446 prot_P62095 [chloroplast] + 0.00152104 prot_P62100 [chloroplast] + 0.00138054 prot_P62109 [chloroplast] + 0.00172321 prot_P62113 [chloroplast] → O2, oxygen [chloroplast] + 4 H+, proton [thylakoidLumen] + 2 Plastoquinol-9 [chloroplast] | several | 1.10.3.9 | ATTul_0_CG10040 and ATTul_0_CG10090 and ATTul_0_CG10360 and ATTul_0_CG10660 and ATTul_0_CG10670 and ATTul_0_1G42870 and ATTul_0_1G60580 and ATTul_0_1G71310 and ATTul_0_2G14110 and ATTul_0_2G29660 and ATTul_0_2G29840 and ATTul_0_3G30210 and ATTul_0_3G45920 and ATTul_0_4G15100 and AtCg00070 and AtCg00080 and AtCg00220 and AtCg00300 and AtCg00550 and AtCg00560 and AtCg00570 and AtCg00580 and AtCg00690 and AtCg00700 | -
photosystem II | 2 H2O, water [chloroplast] + 4 H+, proton [chloroplast] + 4 Photon [chloroplast] + 2 Plastoquinone-9 [chloroplast] + 0.00585607 prot_G00237 [chloroplast] + 0.0043989 prot_G00266 [chloroplast] + 0.00847227 prot_G00352 [chloroplast] + 0.00840804 prot_G00479 [chloroplast] + 0.00411388 prot_G00580 [chloroplast] + 0.00354605 prot_G00643 [chloroplast] + 0.00334461 prot_G00708 [chloroplast] + 0.0106049 prot_G00787 [chloroplast] + 0.00747528 prot_G00957 [chloroplast] + 0.0033811 prot_G01591 [chloroplast] + 0.0254697 prot_G01604 [chloroplast] + 0.011988 prot_G01631 [chloroplast] + 0.0118793 prot_G01658 [chloroplast] + 0.0170967 prot_G01665 [chloroplast] + 0.00342562 prot_P56779 [chloroplast] + 0.00150243 prot_P56781 [chloroplast] + 0.0025454 prot_P56782 [chloroplast] + 0.00239724 prot_P56790 [chloroplast] + 0.00163125 prot_P60129 [chloroplast] + 0.00139477 prot_P61839 [chloroplast] + 0.00161446 prot_P62095 [chloroplast] + 0.00152104 prot_P62100 [chloroplast] + 0.00138054 prot_P62109 [chloroplast] + 0.00172321 prot_P62113 [chloroplast] → O2, oxygen [chloroplast] + 4 H+, proton [thylakoidLumen] + 2 Plastoquinol-9 [chloroplast] | several | 1.10.3.9 | ATTul_0_CG10040 and ATTul_0_CG10090 and ATTul_0_CG10360 and ATTul_0_CG10600 and ATTul_0_CG10660 and ATTul_0_1G42870 and ATTul_0_1G60580 and ATTul_0_1G71310 and ATTul_0_2G14110 and ATTul_0_2G29660 and ATTul_0_2G29840 and ATTul_0_3G30210 and ATTul_0_3G45920 and ATTul_0_4G15100 and AtCg00070 and AtCg00080 and AtCg00220 and AtCg00300 and AtCg00550 and AtCg00560 and AtCg00570 and AtCg00580 and AtCg00690 and AtCg00700 | -
photosystem II | 2 H2O, water [chloroplast] + 4 H+, proton [chloroplast] + 4 Photon [chloroplast] + 2 Plastoquinone-9 [chloroplast] + 0.00585607 prot_G00237 [chloroplast] + 0.0043989 prot_G00266 [chloroplast] + 0.00847227 prot_G00352 [chloroplast] + 0.00840804 prot_G00479 [chloroplast] + 0.00411388 prot_G00580 [chloroplast] + 0.00354605 prot_G00643 [chloroplast] + 0.00334461 prot_G00708 [chloroplast] + 0.0106049 prot_G00787 [chloroplast] + 0.00747528 prot_G00957 [chloroplast] + 0.0254697 prot_G01604 [chloroplast] + 0.011988 prot_G01631 [chloroplast] + 0.0033811 prot_G01646 [chloroplast] + 0.0170967 prot_G01648 [chloroplast] + 0.0118793 prot_G01658 [chloroplast] + 0.00342562 prot_P56779 [chloroplast] + 0.00150243 prot_P56781 [chloroplast] + 0.0025454 prot_P56782 [chloroplast] + 0.00239724 prot_P56790 [chloroplast] + 0.00163125 prot_P60129 [chloroplast] + 0.00139477 prot_P61839 [chloroplast] + 0.00161446 prot_P62095 [chloroplast] + 0.00152104 prot_P62100 [chloroplast] + 0.00138054 prot_P62109 [chloroplast] + 0.00172321 prot_P62113 [chloroplast] → O2, oxygen [chloroplast] + 4 H+, proton [thylakoidLumen] + 2 Plastoquinol-9 [chloroplast] | several | 1.10.3.9 | ATTul_0_CG10040 and ATTul_0_CG10090 and ATTul_0_CG10360 and ATTul_0_CG10590 and ATTul_0_CG10670 and ATTul_0_1G42870 and ATTul_0_1G60580 and ATTul_0_1G71310 and ATTul_0_2G14110 and ATTul_0_2G29660 and ATTul_0_2G29840 and ATTul_0_3G30210 and ATTul_0_3G45920 and ATTul_0_4G15100 and AtCg00070 and AtCg00080 and AtCg00220 and AtCg00300 and AtCg00550 and AtCg00560 and AtCg00570 and AtCg00580 and AtCg00690 and AtCg00700 | -
photosystem II | 2 H2O, water [chloroplast] + 4 H+, proton [chloroplast] + 4 Photon [chloroplast] + 2 Plastoquinone-9 [chloroplast] + 0.00585607 prot_G00237 [chloroplast] + 0.0043989 prot_G00266 [chloroplast] + 0.00847227 prot_G00352 [chloroplast] + 0.00840804 prot_G00479 [chloroplast] + 0.00411388 prot_G00580 [chloroplast] + 0.00354605 prot_G00643 [chloroplast] + 0.00334461 prot_G00708 [chloroplast] + 0.0106049 prot_G00787 [chloroplast] + 0.00747528 prot_G00957 [chloroplast] + 0.011988 prot_G01631 [chloroplast] + 0.0254697 prot_G01636 [chloroplast] + 0.0033811 prot_G01646 [chloroplast] + 0.0118793 prot_G01658 [chloroplast] + 0.0170967 prot_G01665 [chloroplast] + 0.00342562 prot_P56779 [chloroplast] + 0.00150243 prot_P56781 [chloroplast] + 0.0025454 prot_P56782 [chloroplast] + 0.00239724 prot_P56790 [chloroplast] + 0.00163125 prot_P60129 [chloroplast] + 0.00139477 prot_P61839 [chloroplast] + 0.00161446 prot_P62095 [chloroplast] + 0.00152104 prot_P62100 [chloroplast] + 0.00138054 prot_P62109 [chloroplast] + 0.00172321 prot_P62113 [chloroplast] → O2, oxygen [chloroplast] + 4 H+, proton [thylakoidLumen] + 2 Plastoquinol-9 [chloroplast] | several | 1.10.3.9 | ATTul_0_CG10040 and ATTul_0_CG10090 and ATTul_0_CG10260 and ATTul_0_CG10660 and ATTul_0_CG10670 and ATTul_0_1G42870 and ATTul_0_1G60580 and ATTul_0_1G71310 and ATTul_0_2G14110 and ATTul_0_2G29660 and ATTul_0_2G29840 and ATTul_0_3G30210 and ATTul_0_3G45920 and ATTul_0_4G15100 and AtCg00070 and AtCg00080 and AtCg00220 and AtCg00300 and AtCg00550 and AtCg00560 and AtCg00570 and AtCg00580 and AtCg00690 and AtCg00700 | -
photosystem II | 2 H2O, water [chloroplast] + 4 H+, proton [chloroplast] + 4 Photon [chloroplast] + 2 Plastoquinone-9 [chloroplast] + 0.00585607 prot_G00237 [chloroplast] + 0.0043989 prot_G00266 [chloroplast] + 0.00847227 prot_G00352 [chloroplast] + 0.00840804 prot_G00479 [chloroplast] + 0.00411388 prot_G00580 [chloroplast] + 0.00354605 prot_G00643 [chloroplast] + 0.00334461 prot_G00708 [chloroplast] + 0.0106049 prot_G00787 [chloroplast] + 0.00747528 prot_G00957 [chloroplast] + 0.0033811 prot_G01591 [chloroplast] + 0.0254697 prot_G01604 [chloroplast] + 0.011988 prot_G01631 [chloroplast] + 0.0170967 prot_G01648 [chloroplast] + 0.0118793 prot_G01658 [chloroplast] + 0.00342562 prot_P56779 [chloroplast] + 0.00150243 prot_P56781 [chloroplast] + 0.0025454 prot_P56782 [chloroplast] + 0.00239724 prot_P56790 [chloroplast] + 0.00163125 prot_P60129 [chloroplast] + 0.00139477 prot_P61839 [chloroplast] + 0.00161446 prot_P62095 [chloroplast] + 0.00152104 prot_P62100 [chloroplast] + 0.00138054 prot_P62109 [chloroplast] + 0.00172321 prot_P62113 [chloroplast] → O2, oxygen [chloroplast] + 4 H+, proton [thylakoidLumen] + 2 Plastoquinol-9 [chloroplast] | several | 1.10.3.9 | ATTul_0_CG10040 and ATTul_0_CG10090 and ATTul_0_CG10360 and ATTul_0_CG10590 and ATTul_0_CG10600 and ATTul_0_1G42870 and ATTul_0_1G60580 and ATTul_0_1G71310 and ATTul_0_2G14110 and ATTul_0_2G29660 and ATTul_0_2G29840 and ATTul_0_3G30210 and ATTul_0_3G45920 and ATTul_0_4G15100 and AtCg00070 and AtCg00080 and AtCg00220 and AtCg00300 and AtCg00550 and AtCg00560 and AtCg00570 and AtCg00580 and AtCg00690 and AtCg00700 | -
photosystem II | 2 H2O, water [chloroplast] + 4 H+, proton [chloroplast] + 4 Photon [chloroplast] + 2 Plastoquinone-9 [chloroplast] + 0.00585607 prot_G00237 [chloroplast] + 0.0043989 prot_G00266 [chloroplast] + 0.00847227 prot_G00352 [chloroplast] + 0.00840804 prot_G00479 [chloroplast] + 0.00411388 prot_G00580 [chloroplast] + 0.00354605 prot_G00643 [chloroplast] + 0.00334461 prot_G00708 [chloroplast] + 0.0106049 prot_G00787 [chloroplast] + 0.00747528 prot_G00957 [chloroplast] + 0.0254697 prot_G01604 [chloroplast] + 0.011988 prot_G01631 [chloroplast] + 0.0033811 prot_G01646 [chloroplast] + 0.00878283 prot_G01652 [chloroplast] + 0.0118793 prot_G01658 [chloroplast] + 0.00342562 prot_P56779 [chloroplast] + 0.00150243 prot_P56781 [chloroplast] + 0.0025454 prot_P56782 [chloroplast] + 0.00239724 prot_P56790 [chloroplast] + 0.00163125 prot_P60129 [chloroplast] + 0.00139477 prot_P61839 [chloroplast] + 0.00161446 prot_P62095 [chloroplast] + 0.00152104 prot_P62100 [chloroplast] + 0.00138054 prot_P62109 [chloroplast] + 0.00172321 prot_P62113 [chloroplast] → O2, oxygen [chloroplast] + 4 H+, proton [thylakoidLumen] + 2 Plastoquinol-9 [chloroplast] | several | 1.10.3.9 | ATTul_0_CG10040 and ATTul_0_CG10090 and ATTul_0_CG10360 and ATTul_0_CG10500 and ATTul_0_CG10670 and ATTul_0_1G42870 and ATTul_0_1G60580 and ATTul_0_1G71310 and ATTul_0_2G14110 and ATTul_0_2G29660 and ATTul_0_2G29840 and ATTul_0_3G30210 and ATTul_0_3G45920 and ATTul_0_4G15100 and AtCg00070 and AtCg00080 and AtCg00220 and AtCg00300 and AtCg00550 and AtCg00560 and AtCg00570 and AtCg00580 and AtCg00690 and AtCg00700 | -
photosystem II | 2 H2O, water [chloroplast] + 4 H+, proton [chloroplast] + 4 Photon [chloroplast] + 2 Plastoquinone-9 [chloroplast] + 0.00585607 prot_G00237 [chloroplast] + 0.0043989 prot_G00266 [chloroplast] + 0.00847227 prot_G00352 [chloroplast] + 0.00840804 prot_G00479 [chloroplast] + 0.00411388 prot_G00580 [chloroplast] + 0.00354605 prot_G00643 [chloroplast] + 0.00334461 prot_G00708 [chloroplast] + 0.00721216 prot_G01189 [chloroplast] + 0.0106338 prot_G01275 [chloroplast] + 0.011988 prot_G01631 [chloroplast] + 0.0254697 prot_G01636 [chloroplast] + 0.0033811 prot_G01646 [chloroplast] + 0.0118793 prot_G01658 [chloroplast] + 0.0170967 prot_G01665 [chloroplast] + 0.00342562 prot_P56779 [chloroplast] + 0.00150243 prot_P56781 [chloroplast] + 0.0025454 prot_P56782 [chloroplast] + 0.00239724 prot_P56790 [chloroplast] + 0.00163125 prot_P60129 [chloroplast] + 0.00139477 prot_P61839 [chloroplast] + 0.00161446 prot_P62095 [chloroplast] + 0.00152104 prot_P62100 [chloroplast] + 0.00138054 prot_P62109 [chloroplast] + 0.00172321 prot_P62113 [chloroplast] → O2, oxygen [chloroplast] + 4 H+, proton [thylakoidLumen] + 2 Plastoquinol-9 [chloroplast] | several | 1.10.3.9 | ATTul_0_CG10040 and ATTul_0_CG10090 and ATTul_0_CG10260 and ATTul_0_CG10660 and ATTul_0_CG10670 and ATTul_0_1G42870 and ATTul_0_1G60580 and ATTul_0_1G71310 and ATTul_0_2G14110 and ATTul_0_2G29660 and ATTul_0_2G29840 and ATTul_0_3G30210 and ATTul_0_4G28750 and ATTul_0_5G64820 and AtCg00070 and AtCg00080 and AtCg00220 and AtCg00300 and AtCg00550 and AtCg00560 and AtCg00570 and AtCg00580 and AtCg00690 and AtCg00700 | -
photosystem II | 2 H2O, water [chloroplast] + 4 H+, proton [chloroplast] + 4 Photon [chloroplast] + 2 Plastoquinone-9 [chloroplast] + 0.00585607 prot_G00237 [chloroplast] + 0.0043989 prot_G00266 [chloroplast] + 0.00847227 prot_G00352 [chloroplast] + 0.00840804 prot_G00479 [chloroplast] + 0.00411388 prot_G00580 [chloroplast] + 0.00354605 prot_G00643 [chloroplast] + 0.00334461 prot_G00708 [chloroplast] + 0.0106049 prot_G00787 [chloroplast] + 0.00747528 prot_G00957 [chloroplast] + 0.0033811 prot_G01591 [chloroplast] + 0.011988 prot_G01631 [chloroplast] + 0.0254697 prot_G01636 [chloroplast] + 0.0118793 prot_G01658 [chloroplast] + 0.0170967 prot_G01665 [chloroplast] + 0.00342562 prot_P56779 [chloroplast] + 0.00150243 prot_P56781 [chloroplast] + 0.0025454 prot_P56782 [chloroplast] + 0.00239724 prot_P56790 [chloroplast] + 0.00163125 prot_P60129 [chloroplast] + 0.00139477 prot_P61839 [chloroplast] + 0.00161446 prot_P62095 [chloroplast] + 0.00152104 prot_P62100 [chloroplast] + 0.00138054 prot_P62109 [chloroplast] + 0.00172321 prot_P62113 [chloroplast] → O2, oxygen [chloroplast] + 4 H+, proton [thylakoidLumen] + 2 Plastoquinol-9 [chloroplast] | several | 1.10.3.9 | ATTul_0_CG10040 and ATTul_0_CG10090 and ATTul_0_CG10260 and ATTul_0_CG10600 and ATTul_0_CG10660 and ATTul_0_1G42870 and ATTul_0_1G60580 and ATTul_0_1G71310 and ATTul_0_2G14110 and ATTul_0_2G29660 and ATTul_0_2G29840 and ATTul_0_3G30210 and ATTul_0_3G45920 and ATTul_0_4G15100 and AtCg00070 and AtCg00080 and AtCg00220 and AtCg00300 and AtCg00550 and AtCg00560 and AtCg00570 and AtCg00580 and AtCg00690 and AtCg00700 | -
photosystem II | 2 H2O, water [chloroplast] + 4 H+, proton [chloroplast] + 4 Photon [chloroplast] + 2 Plastoquinone-9 [chloroplast] + 0.00585607 prot_G00237 [chloroplast] + 0.0043989 prot_G00266 [chloroplast] + 0.00847227 prot_G00352 [chloroplast] + 0.00840804 prot_G00479 [chloroplast] + 0.00411388 prot_G00580 [chloroplast] + 0.00354605 prot_G00643 [chloroplast] + 0.00334461 prot_G00708 [chloroplast] + 0.0106049 prot_G00787 [chloroplast] + 0.00747528 prot_G00957 [chloroplast] + 0.011988 prot_G01631 [chloroplast] + 0.0254697 prot_G01636 [chloroplast] + 0.0033811 prot_G01646 [chloroplast] + 0.0170967 prot_G01648 [chloroplast] + 0.0118793 prot_G01658 [chloroplast] + 0.00342562 prot_P56779 [chloroplast] + 0.00150243 prot_P56781 [chloroplast] + 0.0025454 prot_P56782 [chloroplast] + 0.00239724 prot_P56790 [chloroplast] + 0.00163125 prot_P60129 [chloroplast] + 0.00139477 prot_P61839 [chloroplast] + 0.00161446 prot_P62095 [chloroplast] + 0.00152104 prot_P62100 [chloroplast] + 0.00138054 prot_P62109 [chloroplast] + 0.00172321 prot_P62113 [chloroplast] → O2, oxygen [chloroplast] + 4 H+, proton [thylakoidLumen] + 2 Plastoquinol-9 [chloroplast] | several | 1.10.3.9 | ATTul_0_CG10040 and ATTul_0_CG10090 and ATTul_0_CG10260 and ATTul_0_CG10590 and ATTul_0_CG10670 and ATTul_0_1G42870 and ATTul_0_1G60580 and ATTul_0_1G71310 and ATTul_0_2G14110 and ATTul_0_2G29660 and ATTul_0_2G29840 and ATTul_0_3G30210 and ATTul_0_3G45920 and ATTul_0_4G15100 and AtCg00070 and AtCg00080 and AtCg00220 and AtCg00300 and AtCg00550 and AtCg00560 and AtCg00570 and AtCg00580 and AtCg00690 and AtCg00700 | -
photosystem II | 2 H2O, water [chloroplast] + 4 H+, proton [chloroplast] + 4 Photon [chloroplast] + 2 Plastoquinone-9 [chloroplast] + 0.00585607 prot_G00237 [chloroplast] + 0.0043989 prot_G00266 [chloroplast] + 0.00847227 prot_G00352 [chloroplast] + 0.00840804 prot_G00479 [chloroplast] + 0.00411388 prot_G00580 [chloroplast] + 0.00354605 prot_G00643 [chloroplast] + 0.00334461 prot_G00708 [chloroplast] + 0.0106049 prot_G00787 [chloroplast] + 0.00747528 prot_G00957 [chloroplast] + 0.0254697 prot_G01577 [chloroplast] + 0.011988 prot_G01631 [chloroplast] + 0.0033811 prot_G01646 [chloroplast] + 0.0118793 prot_G01658 [chloroplast] + 0.0170967 prot_G01665 [chloroplast] + 0.00342562 prot_P56779 [chloroplast] + 0.00150243 prot_P56781 [chloroplast] + 0.0025454 prot_P56782 [chloroplast] + 0.00239724 prot_P56790 [chloroplast] + 0.00163125 prot_P60129 [chloroplast] + 0.00139477 prot_P61839 [chloroplast] + 0.00161446 prot_P62095 [chloroplast] + 0.00152104 prot_P62100 [chloroplast] + 0.00138054 prot_P62109 [chloroplast] + 0.00172321 prot_P62113 [chloroplast] → O2, oxygen [chloroplast] + 4 H+, proton [thylakoidLumen] + 2 Plastoquinol-9 [chloroplast] | several | 1.10.3.9 | ATTul_0_CG10040 and ATTul_0_CG10090 and ATTul_0_CG10180 and ATTul_0_CG10660 and ATTul_0_CG10670 and ATTul_0_1G42870 and ATTul_0_1G60580 and ATTul_0_1G71310 and ATTul_0_2G14110 and ATTul_0_2G29660 and ATTul_0_2G29840 and ATTul_0_3G30210 and ATTul_0_3G45920 and ATTul_0_4G15100 and AtCg00070 and AtCg00080 and AtCg00220 and AtCg00300 and AtCg00550 and AtCg00560 and AtCg00570 and AtCg00580 and AtCg00690 and AtCg00700 | -
photosystem II | 2 H2O, water [chloroplast] + 4 H+, proton [chloroplast] + 4 Photon [chloroplast] + 2 Plastoquinone-9 [chloroplast] + 0.00585607 prot_G00237 [chloroplast] + 0.0043989 prot_G00266 [chloroplast] + 0.00847227 prot_G00352 [chloroplast] + 0.00840804 prot_G00479 [chloroplast] + 0.00411388 prot_G00580 [chloroplast] + 0.00354605 prot_G00643 [chloroplast] + 0.00334461 prot_G00708 [chloroplast] + 0.0106049 prot_G00787 [chloroplast] + 0.00747528 prot_G00957 [chloroplast] + 0.0033811 prot_G01591 [chloroplast] + 0.0254697 prot_G01604 [chloroplast] + 0.011988 prot_G01631 [chloroplast] + 0.00878283 prot_G01652 [chloroplast] + 0.0118793 prot_G01658 [chloroplast] + 0.00342562 prot_P56779 [chloroplast] + 0.00150243 prot_P56781 [chloroplast] + 0.0025454 prot_P56782 [chloroplast] + 0.00239724 prot_P56790 [chloroplast] + 0.00163125 prot_P60129 [chloroplast] + 0.00139477 prot_P61839 [chloroplast] + 0.00161446 prot_P62095 [chloroplast] + 0.00152104 prot_P62100 [chloroplast] + 0.00138054 prot_P62109 [chloroplast] + 0.00172321 prot_P62113 [chloroplast] → O2, oxygen [chloroplast] + 4 H+, proton [thylakoidLumen] + 2 Plastoquinol-9 [chloroplast] | several | 1.10.3.9 | ATTul_0_CG10040 and ATTul_0_CG10090 and ATTul_0_CG10360 and ATTul_0_CG10500 and ATTul_0_CG10600 and ATTul_0_1G42870 and ATTul_0_1G60580 and ATTul_0_1G71310 and ATTul_0_2G14110 and ATTul_0_2G29660 and ATTul_0_2G29840 and ATTul_0_3G30210 and ATTul_0_3G45920 and ATTul_0_4G15100 and AtCg00070 and AtCg00080 and AtCg00220 and AtCg00300 and AtCg00550 and AtCg00560 and AtCg00570 and AtCg00580 and AtCg00690 and AtCg00700 | -
photosystem II | 2 H2O, water [chloroplast] + 4 H+, proton [chloroplast] + 4 Photon [chloroplast] + 2 Plastoquinone-9 [chloroplast] + 0.00585607 prot_G00237 [chloroplast] + 0.0043989 prot_G00266 [chloroplast] + 0.00847227 prot_G00352 [chloroplast] + 0.00840804 prot_G00479 [chloroplast] + 0.00411388 prot_G00580 [chloroplast] + 0.00354605 prot_G00643 [chloroplast] + 0.00334461 prot_G00708 [chloroplast] + 0.0106049 prot_G00787 [chloroplast] + 0.00747528 prot_G00957 [chloroplast] + 0.0033811 prot_G01591 [chloroplast] + 0.011988 prot_G01631 [chloroplast] + 0.0254697 prot_G01636 [chloroplast] + 0.0170967 prot_G01648 [chloroplast] + 0.0118793 prot_G01658 [chloroplast] + 0.00342562 prot_P56779 [chloroplast] + 0.00150243 prot_P56781 [chloroplast] + 0.0025454 prot_P56782 [chloroplast] + 0.00239724 prot_P56790 [chloroplast] + 0.00163125 prot_P60129 [chloroplast] + 0.00139477 prot_P61839 [chloroplast] + 0.00161446 prot_P62095 [chloroplast] + 0.00152104 prot_P62100 [chloroplast] + 0.00138054 prot_P62109 [chloroplast] + 0.00172321 prot_P62113 [chloroplast] → O2, oxygen [chloroplast] + 4 H+, proton [thylakoidLumen] + 2 Plastoquinol-9 [chloroplast] | several | 1.10.3.9 | ATTul_0_CG10040 and ATTul_0_CG10090 and ATTul_0_CG10260 and ATTul_0_CG10590 and ATTul_0_CG10600 and ATTul_0_1G42870 and ATTul_0_1G60580 and ATTul_0_1G71310 and ATTul_0_2G14110 and ATTul_0_2G29660 and ATTul_0_2G29840 and ATTul_0_3G30210 and ATTul_0_3G45920 and ATTul_0_4G15100 and AtCg00070 and AtCg00080 and AtCg00220 and AtCg00300 and AtCg00550 and AtCg00560 and AtCg00570 and AtCg00580 and AtCg00690 and AtCg00700 | -
photosystem II | 2 H2O, water [chloroplast] + 4 H+, proton [chloroplast] + 4 Photon [chloroplast] + 2 Plastoquinone-9 [chloroplast] + 0.00585607 prot_G00237 [chloroplast] + 0.0043989 prot_G00266 [chloroplast] + 0.00847227 prot_G00352 [chloroplast] + 0.00840804 prot_G00479 [chloroplast] + 0.00411388 prot_G00580 [chloroplast] + 0.00354605 prot_G00643 [chloroplast] + 0.00334461 prot_G00708 [chloroplast] + 0.0106049 prot_G00787 [chloroplast] + 0.00747528 prot_G00957 [chloroplast] + 0.0254697 prot_G01577 [chloroplast] + 0.0033811 prot_G01591 [chloroplast] + 0.011988 prot_G01631 [chloroplast] + 0.0118793 prot_G01658 [chloroplast] + 0.0170967 prot_G01665 [chloroplast] + 0.00342562 prot_P56779 [chloroplast] + 0.00150243 prot_P56781 [chloroplast] + 0.0025454 prot_P56782 [chloroplast] + 0.00239724 prot_P56790 [chloroplast] + 0.00163125 prot_P60129 [chloroplast] + 0.00139477 prot_P61839 [chloroplast] + 0.00161446 prot_P62095 [chloroplast] + 0.00152104 prot_P62100 [chloroplast] + 0.00138054 prot_P62109 [chloroplast] + 0.00172321 prot_P62113 [chloroplast] → O2, oxygen [chloroplast] + 4 H+, proton [thylakoidLumen] + 2 Plastoquinol-9 [chloroplast] | several | 1.10.3.9 | ATTul_0_CG10040 and ATTul_0_CG10090 and ATTul_0_CG10180 and ATTul_0_CG10600 and ATTul_0_CG10660 and ATTul_0_1G42870 and ATTul_0_1G60580 and ATTul_0_1G71310 and ATTul_0_2G14110 and ATTul_0_2G29660 and ATTul_0_2G29840 and ATTul_0_3G30210 and ATTul_0_3G45920 and ATTul_0_4G15100 and AtCg00070 and AtCg00080 and AtCg00220 and AtCg00300 and AtCg00550 and AtCg00560 and AtCg00570 and AtCg00580 and AtCg00690 and AtCg00700 | -
photosystem II | 2 H2O, water [chloroplast] + 4 H+, proton [chloroplast] + 4 Photon [chloroplast] + 2 Plastoquinone-9 [chloroplast] + 0.00585607 prot_G00237 [chloroplast] + 0.0043989 prot_G00266 [chloroplast] + 0.00847227 prot_G00352 [chloroplast] + 0.00840804 prot_G00479 [chloroplast] + 0.00411388 prot_G00580 [chloroplast] + 0.00354605 prot_G00643 [chloroplast] + 0.00334461 prot_G00708 [chloroplast] + 0.0106049 prot_G00787 [chloroplast] + 0.00747528 prot_G00957 [chloroplast] + 0.0254697 prot_G01577 [chloroplast] + 0.011988 prot_G01631 [chloroplast] + 0.0033811 prot_G01646 [chloroplast] + 0.0170967 prot_G01648 [chloroplast] + 0.0118793 prot_G01658 [chloroplast] + 0.00342562 prot_P56779 [chloroplast] + 0.00150243 prot_P56781 [chloroplast] + 0.0025454 prot_P56782 [chloroplast] + 0.00239724 prot_P56790 [chloroplast] + 0.00163125 prot_P60129 [chloroplast] + 0.00139477 prot_P61839 [chloroplast] + 0.00161446 prot_P62095 [chloroplast] + 0.00152104 prot_P62100 [chloroplast] + 0.00138054 prot_P62109 [chloroplast] + 0.00172321 prot_P62113 [chloroplast] → O2, oxygen [chloroplast] + 4 H+, proton [thylakoidLumen] + 2 Plastoquinol-9 [chloroplast] | several | 1.10.3.9 | ATTul_0_CG10040 and ATTul_0_CG10090 and ATTul_0_CG10180 and ATTul_0_CG10590 and ATTul_0_CG10670 and ATTul_0_1G42870 and ATTul_0_1G60580 and ATTul_0_1G71310 and ATTul_0_2G14110 and ATTul_0_2G29660 and ATTul_0_2G29840 and ATTul_0_3G30210 and ATTul_0_3G45920 and ATTul_0_4G15100 and AtCg00070 and AtCg00080 and AtCg00220 and AtCg00300 and AtCg00550 and AtCg00560 and AtCg00570 and AtCg00580 and AtCg00690 and AtCg00700 | -
photosystem II | 2 H2O, water [chloroplast] + 4 H+, proton [chloroplast] + 4 Photon [chloroplast] + 2 Plastoquinone-9 [chloroplast] + 0.00585607 prot_G00237 [chloroplast] + 0.0043989 prot_G00266 [chloroplast] + 0.00847227 prot_G00352 [chloroplast] + 0.00840804 prot_G00479 [chloroplast] + 0.00411388 prot_G00580 [chloroplast] + 0.00354605 prot_G00643 [chloroplast] + 0.00334461 prot_G00708 [chloroplast] + 0.0106049 prot_G00787 [chloroplast] + 0.00747528 prot_G00957 [chloroplast] + 0.011988 prot_G01631 [chloroplast] + 0.0254697 prot_G01636 [chloroplast] + 0.0033811 prot_G01646 [chloroplast] + 0.00878283 prot_G01652 [chloroplast] + 0.0118793 prot_G01658 [chloroplast] + 0.00342562 prot_P56779 [chloroplast] + 0.00150243 prot_P56781 [chloroplast] + 0.0025454 prot_P56782 [chloroplast] + 0.00239724 prot_P56790 [chloroplast] + 0.00163125 prot_P60129 [chloroplast] + 0.00139477 prot_P61839 [chloroplast] + 0.00161446 prot_P62095 [chloroplast] + 0.00152104 prot_P62100 [chloroplast] + 0.00138054 prot_P62109 [chloroplast] + 0.00172321 prot_P62113 [chloroplast] → O2, oxygen [chloroplast] + 4 H+, proton [thylakoidLumen] + 2 Plastoquinol-9 [chloroplast] | several | 1.10.3.9 | ATTul_0_CG10040 and ATTul_0_CG10090 and ATTul_0_CG10260 and ATTul_0_CG10500 and ATTul_0_CG10670 and ATTul_0_1G42870 and ATTul_0_1G60580 and ATTul_0_1G71310 and ATTul_0_2G14110 and ATTul_0_2G29660 and ATTul_0_2G29840 and ATTul_0_3G30210 and ATTul_0_3G45920 and ATTul_0_4G15100 and AtCg00070 and AtCg00080 and AtCg00220 and AtCg00300 and AtCg00550 and AtCg00560 and AtCg00570 and AtCg00580 and AtCg00690 and AtCg00700 | -
photosystem II | 2 H2O, water [chloroplast] + 4 H+, proton [chloroplast] + 4 Photon [chloroplast] + 2 Plastoquinone-9 [chloroplast] + 0.00585607 prot_G00237 [chloroplast] + 0.0043989 prot_G00266 [chloroplast] + 0.00847227 prot_G00352 [chloroplast] + 0.00840804 prot_G00479 [chloroplast] + 0.00411388 prot_G00580 [chloroplast] + 0.00354605 prot_G00643 [chloroplast] + 0.00334461 prot_G00708 [chloroplast] + 0.0106049 prot_G00787 [chloroplast] + 0.00747528 prot_G00957 [chloroplast] + 0.011988 prot_G01631 [chloroplast] + 0.0033811 prot_G01646 [chloroplast] + 0.0115804 prot_G01647 [chloroplast] + 0.0118793 prot_G01658 [chloroplast] + 0.0170967 prot_G01665 [chloroplast] + 0.00342562 prot_P56779 [chloroplast] + 0.00150243 prot_P56781 [chloroplast] + 0.0025454 prot_P56782 [chloroplast] + 0.00239724 prot_P56790 [chloroplast] + 0.00163125 prot_P60129 [chloroplast] + 0.00139477 prot_P61839 [chloroplast] + 0.00161446 prot_P62095 [chloroplast] + 0.00152104 prot_P62100 [chloroplast] + 0.00138054 prot_P62109 [chloroplast] + 0.00172321 prot_P62113 [chloroplast] → O2, oxygen [chloroplast] + 4 H+, proton [thylakoidLumen] + 2 Plastoquinol-9 [chloroplast] | several | 1.10.3.9 | ATTul_0_CG10040 and ATTul_0_CG10090 and ATTul_0_CG10100 and ATTul_0_CG10660 and ATTul_0_CG10670 and ATTul_0_1G42870 and ATTul_0_1G60580 and ATTul_0_1G71310 and ATTul_0_2G14110 and ATTul_0_2G29660 and ATTul_0_2G29840 and ATTul_0_3G30210 and ATTul_0_3G45920 and ATTul_0_4G15100 and AtCg00070 and AtCg00080 and AtCg00220 and AtCg00300 and AtCg00550 and AtCg00560 and AtCg00570 and AtCg00580 and AtCg00690 and AtCg00700 | -
photosystem II | 2 H2O, water [chloroplast] + 4 H+, proton [chloroplast] + 4 Photon [chloroplast] + 2 Plastoquinone-9 [chloroplast] + 0.00585607 prot_G00237 [chloroplast] + 0.0043989 prot_G00266 [chloroplast] + 0.00847227 prot_G00352 [chloroplast] + 0.00840804 prot_G00479 [chloroplast] + 0.00411388 prot_G00580 [chloroplast] + 0.00354605 prot_G00643 [chloroplast] + 0.00334461 prot_G00708 [chloroplast] + 0.0106049 prot_G00787 [chloroplast] + 0.00747528 prot_G00957 [chloroplast] + 0.0254697 prot_G01577 [chloroplast] + 0.0033811 prot_G01591 [chloroplast] + 0.011988 prot_G01631 [chloroplast] + 0.0170967 prot_G01648 [chloroplast] + 0.0118793 prot_G01658 [chloroplast] + 0.00342562 prot_P56779 [chloroplast] + 0.00150243 prot_P56781 [chloroplast] + 0.0025454 prot_P56782 [chloroplast] + 0.00239724 prot_P56790 [chloroplast] + 0.00163125 prot_P60129 [chloroplast] + 0.00139477 prot_P61839 [chloroplast] + 0.00161446 prot_P62095 [chloroplast] + 0.00152104 prot_P62100 [chloroplast] + 0.00138054 prot_P62109 [chloroplast] + 0.00172321 prot_P62113 [chloroplast] → O2, oxygen [chloroplast] + 4 H+, proton [thylakoidLumen] + 2 Plastoquinol-9 [chloroplast] | several | 1.10.3.9 | ATTul_0_CG10040 and ATTul_0_CG10090 and ATTul_0_CG10180 and ATTul_0_CG10590 and ATTul_0_CG10600 and ATTul_0_1G42870 and ATTul_0_1G60580 and ATTul_0_1G71310 and ATTul_0_2G14110 and ATTul_0_2G29660 and ATTul_0_2G29840 and ATTul_0_3G30210 and ATTul_0_3G45920 and ATTul_0_4G15100 and AtCg00070 and AtCg00080 and AtCg00220 and AtCg00300 and AtCg00550 and AtCg00560 and AtCg00570 and AtCg00580 and AtCg00690 and AtCg00700 | -
photosystem II | 2 H2O, water [chloroplast] + 4 H+, proton [chloroplast] + 4 Photon [chloroplast] + 2 Plastoquinone-9 [chloroplast] + 0.00585607 prot_G00237 [chloroplast] + 0.0043989 prot_G00266 [chloroplast] + 0.00847227 prot_G00352 [chloroplast] + 0.00840804 prot_G00479 [chloroplast] + 0.00411388 prot_G00580 [chloroplast] + 0.00354605 prot_G00643 [chloroplast] + 0.00334461 prot_G00708 [chloroplast] + 0.00721216 prot_G01189 [chloroplast] + 0.0106338 prot_G01275 [chloroplast] + 0.0033811 prot_G01591 [chloroplast] + 0.0254697 prot_G01604 [chloroplast] + 0.011988 prot_G01631 [chloroplast] + 0.0170967 prot_G01648 [chloroplast] + 0.0118793 prot_G01658 [chloroplast] + 0.00342562 prot_P56779 [chloroplast] + 0.00150243 prot_P56781 [chloroplast] + 0.0025454 prot_P56782 [chloroplast] + 0.00239724 prot_P56790 [chloroplast] + 0.00163125 prot_P60129 [chloroplast] + 0.00139477 prot_P61839 [chloroplast] + 0.00161446 prot_P62095 [chloroplast] + 0.00152104 prot_P62100 [chloroplast] + 0.00138054 prot_P62109 [chloroplast] + 0.00172321 prot_P62113 [chloroplast] → O2, oxygen [chloroplast] + 4 H+, proton [thylakoidLumen] + 2 Plastoquinol-9 [chloroplast] | several | 1.10.3.9 | ATTul_0_CG10040 and ATTul_0_CG10090 and ATTul_0_CG10360 and ATTul_0_CG10590 and ATTul_0_CG10600 and ATTul_0_1G42870 and ATTul_0_1G60580 and ATTul_0_1G71310 and ATTul_0_2G14110 and ATTul_0_2G29660 and ATTul_0_2G29840 and ATTul_0_3G30210 and ATTul_0_4G28750 and ATTul_0_5G64820 and AtCg00070 and AtCg00080 and AtCg00220 and AtCg00300 and AtCg00550 and AtCg00560 and AtCg00570 and AtCg00580 and AtCg00690 and AtCg00700 | -
photosystem II | 2 H2O, water [chloroplast] + 4 H+, proton [chloroplast] + 4 Photon [chloroplast] + 2 Plastoquinone-9 [chloroplast] + 0.00585607 prot_G00237 [chloroplast] + 0.0043989 prot_G00266 [chloroplast] + 0.00847227 prot_G00352 [chloroplast] + 0.00840804 prot_G00479 [chloroplast] + 0.00411388 prot_G00580 [chloroplast] + 0.00354605 prot_G00643 [chloroplast] + 0.00334461 prot_G00708 [chloroplast] + 0.0106049 prot_G00787 [chloroplast] + 0.00747528 prot_G00957 [chloroplast] + 0.0033811 prot_G01591 [chloroplast] + 0.011988 prot_G01631 [chloroplast] + 0.0254697 prot_G01636 [chloroplast] + 0.00878283 prot_G01652 [chloroplast] + 0.0118793 prot_G01658 [chloroplast] + 0.00342562 prot_P56779 [chloroplast] + 0.00150243 prot_P56781 [chloroplast] + 0.0025454 prot_P56782 [chloroplast] + 0.00239724 prot_P56790 [chloroplast] + 0.00163125 prot_P60129 [chloroplast] + 0.00139477 prot_P61839 [chloroplast] + 0.00161446 prot_P62095 [chloroplast] + 0.00152104 prot_P62100 [chloroplast] + 0.00138054 prot_P62109 [chloroplast] + 0.00172321 prot_P62113 [chloroplast] → O2, oxygen [chloroplast] + 4 H+, proton [thylakoidLumen] + 2 Plastoquinol-9 [chloroplast] | several | 1.10.3.9 | ATTul_0_CG10040 and ATTul_0_CG10090 and ATTul_0_CG10260 and ATTul_0_CG10500 and ATTul_0_CG10600 and ATTul_0_1G42870 and ATTul_0_1G60580 and ATTul_0_1G71310 and ATTul_0_2G14110 and ATTul_0_2G29660 and ATTul_0_2G29840 and ATTul_0_3G30210 and ATTul_0_3G45920 and ATTul_0_4G15100 and AtCg00070 and AtCg00080 and AtCg00220 and AtCg00300 and AtCg00550 and AtCg00560 and AtCg00570 and AtCg00580 and AtCg00690 and AtCg00700 | -
photosystem II | 2 H2O, water [chloroplast] + 4 H+, proton [chloroplast] + 4 Photon [chloroplast] + 2 Plastoquinone-9 [chloroplast] + 0.00585607 prot_G00237 [chloroplast] + 0.0043989 prot_G00266 [chloroplast] + 0.00847227 prot_G00352 [chloroplast] + 0.00840804 prot_G00479 [chloroplast] + 0.00411388 prot_G00580 [chloroplast] + 0.00354605 prot_G00643 [chloroplast] + 0.00334461 prot_G00708 [chloroplast] + 0.0106049 prot_G00787 [chloroplast] + 0.00747528 prot_G00957 [chloroplast] + 0.0033811 prot_G01591 [chloroplast] + 0.011988 prot_G01631 [chloroplast] + 0.0115804 prot_G01647 [chloroplast] + 0.0118793 prot_G01658 [chloroplast] + 0.0170967 prot_G01665 [chloroplast] + 0.00342562 prot_P56779 [chloroplast] + 0.00150243 prot_P56781 [chloroplast] + 0.0025454 prot_P56782 [chloroplast] + 0.00239724 prot_P56790 [chloroplast] + 0.00163125 prot_P60129 [chloroplast] + 0.00139477 prot_P61839 [chloroplast] + 0.00161446 prot_P62095 [chloroplast] + 0.00152104 prot_P62100 [chloroplast] + 0.00138054 prot_P62109 [chloroplast] + 0.00172321 prot_P62113 [chloroplast] → O2, oxygen [chloroplast] + 4 H+, proton [thylakoidLumen] + 2 Plastoquinol-9 [chloroplast] | several | 1.10.3.9 | ATTul_0_CG10040 and ATTul_0_CG10090 and ATTul_0_CG10100 and ATTul_0_CG10600 and ATTul_0_CG10660 and ATTul_0_1G42870 and ATTul_0_1G60580 and ATTul_0_1G71310 and ATTul_0_2G14110 and ATTul_0_2G29660 and ATTul_0_2G29840 and ATTul_0_3G30210 and ATTul_0_3G45920 and ATTul_0_4G15100 and AtCg00070 and AtCg00080 and AtCg00220 and AtCg00300 and AtCg00550 and AtCg00560 and AtCg00570 and AtCg00580 and AtCg00690 and AtCg00700 | -
photosystem II | 2 H2O, water [chloroplast] + 4 H+, proton [chloroplast] + 4 Photon [chloroplast] + 2 Plastoquinone-9 [chloroplast] + 0.00585607 prot_G00237 [chloroplast] + 0.0043989 prot_G00266 [chloroplast] + 0.00847227 prot_G00352 [chloroplast] + 0.00840804 prot_G00479 [chloroplast] + 0.00411388 prot_G00580 [chloroplast] + 0.00354605 prot_G00643 [chloroplast] + 0.00334461 prot_G00708 [chloroplast] + 0.0106049 prot_G00787 [chloroplast] + 0.00747528 prot_G00957 [chloroplast] + 0.011988 prot_G01631 [chloroplast] + 0.0033811 prot_G01646 [chloroplast] + 0.0115804 prot_G01647 [chloroplast] + 0.0170967 prot_G01648 [chloroplast] + 0.0118793 prot_G01658 [chloroplast] + 0.00342562 prot_P56779 [chloroplast] + 0.00150243 prot_P56781 [chloroplast] + 0.0025454 prot_P56782 [chloroplast] + 0.00239724 prot_P56790 [chloroplast] + 0.00163125 prot_P60129 [chloroplast] + 0.00139477 prot_P61839 [chloroplast] + 0.00161446 prot_P62095 [chloroplast] + 0.00152104 prot_P62100 [chloroplast] + 0.00138054 prot_P62109 [chloroplast] + 0.00172321 prot_P62113 [chloroplast] → O2, oxygen [chloroplast] + 4 H+, proton [thylakoidLumen] + 2 Plastoquinol-9 [chloroplast] | several | 1.10.3.9 | ATTul_0_CG10040 and ATTul_0_CG10090 and ATTul_0_CG10100 and ATTul_0_CG10590 and ATTul_0_CG10670 and ATTul_0_1G42870 and ATTul_0_1G60580 and ATTul_0_1G71310 and ATTul_0_2G14110 and ATTul_0_2G29660 and ATTul_0_2G29840 and ATTul_0_3G30210 and ATTul_0_3G45920 and ATTul_0_4G15100 and AtCg00070 and AtCg00080 and AtCg00220 and AtCg00300 and AtCg00550 and AtCg00560 and AtCg00570 and AtCg00580 and AtCg00690 and AtCg00700 | -
photosystem II | 2 H2O, water [chloroplast] + 4 H+, proton [chloroplast] + 4 Photon [chloroplast] + 2 Plastoquinone-9 [chloroplast] + 0.00585607 prot_G00237 [chloroplast] + 0.0043989 prot_G00266 [chloroplast] + 0.00847227 prot_G00352 [chloroplast] + 0.00840804 prot_G00479 [chloroplast] + 0.00411388 prot_G00580 [chloroplast] + 0.00354605 prot_G00643 [chloroplast] + 0.00334461 prot_G00708 [chloroplast] + 0.0106049 prot_G00787 [chloroplast] + 0.00747528 prot_G00957 [chloroplast] + 0.0254697 prot_G01577 [chloroplast] + 0.011988 prot_G01631 [chloroplast] + 0.0033811 prot_G01646 [chloroplast] + 0.00878283 prot_G01652 [chloroplast] + 0.0118793 prot_G01658 [chloroplast] + 0.00342562 prot_P56779 [chloroplast] + 0.00150243 prot_P56781 [chloroplast] + 0.0025454 prot_P56782 [chloroplast] + 0.00239724 prot_P56790 [chloroplast] + 0.00163125 prot_P60129 [chloroplast] + 0.00139477 prot_P61839 [chloroplast] + 0.00161446 prot_P62095 [chloroplast] + 0.00152104 prot_P62100 [chloroplast] + 0.00138054 prot_P62109 [chloroplast] + 0.00172321 prot_P62113 [chloroplast] → O2, oxygen [chloroplast] + 4 H+, proton [thylakoidLumen] + 2 Plastoquinol-9 [chloroplast] | several | 1.10.3.9 | ATTul_0_CG10040 and ATTul_0_CG10090 and ATTul_0_CG10180 and ATTul_0_CG10500 and ATTul_0_CG10670 and ATTul_0_1G42870 and ATTul_0_1G60580 and ATTul_0_1G71310 and ATTul_0_2G14110 and ATTul_0_2G29660 and ATTul_0_2G29840 and ATTul_0_3G30210 and ATTul_0_3G45920 and ATTul_0_4G15100 and AtCg00070 and AtCg00080 and AtCg00220 and AtCg00300 and AtCg00550 and AtCg00560 and AtCg00570 and AtCg00580 and AtCg00690 and AtCg00700 | -
photosystem II | 2 H2O, water [chloroplast] + 4 H+, proton [chloroplast] + 4 Photon [chloroplast] + 2 Plastoquinone-9 [chloroplast] + 0.00585607 prot_G00237 [chloroplast] + 0.0043989 prot_G00266 [chloroplast] + 0.00847227 prot_G00352 [chloroplast] + 0.00840804 prot_G00479 [chloroplast] + 0.00411388 prot_G00580 [chloroplast] + 0.00354605 prot_G00643 [chloroplast] + 0.00334461 prot_G00708 [chloroplast] + 0.0106049 prot_G00787 [chloroplast] + 0.00747528 prot_G00957 [chloroplast] + 0.0033811 prot_G01591 [chloroplast] + 0.011988 prot_G01631 [chloroplast] + 0.0115804 prot_G01647 [chloroplast] + 0.0170967 prot_G01648 [chloroplast] + 0.0118793 prot_G01658 [chloroplast] + 0.00342562 prot_P56779 [chloroplast] + 0.00150243 prot_P56781 [chloroplast] + 0.0025454 prot_P56782 [chloroplast] + 0.00239724 prot_P56790 [chloroplast] + 0.00163125 prot_P60129 [chloroplast] + 0.00139477 prot_P61839 [chloroplast] + 0.00161446 prot_P62095 [chloroplast] + 0.00152104 prot_P62100 [chloroplast] + 0.00138054 prot_P62109 [chloroplast] + 0.00172321 prot_P62113 [chloroplast] → O2, oxygen [chloroplast] + 4 H+, proton [thylakoidLumen] + 2 Plastoquinol-9 [chloroplast] | several | 1.10.3.9 | ATTul_0_CG10040 and ATTul_0_CG10090 and ATTul_0_CG10100 and ATTul_0_CG10590 and ATTul_0_CG10600 and ATTul_0_1G42870 and ATTul_0_1G60580 and ATTul_0_1G71310 and ATTul_0_2G14110 and ATTul_0_2G29660 and ATTul_0_2G29840 and ATTul_0_3G30210 and ATTul_0_3G45920 and ATTul_0_4G15100 and AtCg00070 and AtCg00080 and AtCg00220 and AtCg00300 and AtCg00550 and AtCg00560 and AtCg00570 and AtCg00580 and AtCg00690 and AtCg00700 | -

Subsystem: Water-water cycle